Carboxydothermus_hydrogenoformans_Z-2901_SEED_model (yw595/SEED): genome-scale metabolic model of Carboxydothermus hydrogenoformans
File Seed246194.3.xml in the GitHub repository yw595/SEED.

The model has 1001 reactions, 1021 metabolites and 652 genes. Metabolites by compartment: cytosol 874, extracellular 147.

Subsystems (reactions, genes):
- Reactions with no subsystem: 510, 220
- Exchange and demand reactions: 74, 0
- Fatty Acid Biosynthesis FASII: 26, 12
- Coenzyme B12 biosynthesis: 25, 15
- pyrimidine conversions: 22, 12
- Folate Biosynthesis: 19, 14
- Purine conversions: 18, 12
- Branched-Chain Amino Acid Biosynthesis: 16, 13
- Methionine Biosynthesis: 13, 10
- Heme and Siroheme Biosynthesis: 12, 12
- De Novo Purine Biosynthesis: 11, 12
- Mevalonate Branch of Isoprenoid Biosynthesis: 11, 10
- Coenzyme A Biosynthesis: 10, 8
- Histidine Biosynthesis: 9, 10
- Tryptophan synthesis: 9, 8
- TCA Cycle: 9, 29
- Arginine Biosynthesis: 8, 7
- Riboflavin, FMN and FAD metabolism: 8, 5
- Common Pathway For Synthesis of Aromatic Compounds (DAHP synthase to chorismate): 7, 9
- NAD and NADP cofactor biosynthesis global: 7, 8
- Cobalamin synthesis: 6, 6
- n-Phenylalkanoic acid degradation: 6, 9
- Glutamine, Glutamate, Aspartate and Asparagine Biosynthesis: 5, 11
- Isoleucine degradation: 5, 17
- Glycolysis and Gluconeogenesis: 5, 6
- Polyamine Metabolism: 5, 5
- Thiamin biosynthesis: 5, 6
- MLST: 5, 8
- Lysine Biosynthesis DAP Pathway: 5, 6
- Pentose phosphate pathway: 4, 4
- Sialic Acid Metabolism: 4, 3
- dTDP-rhamnose synthesis: 4, 4
- Ubiquinone Biosynthesis: 4, 9
- Threonine and Homoserine Biosynthesis: 4, 5
- Pterin biosynthesis: 4, 1
- Deoxyribose and Deoxynucleoside Catabolism: 4, 3
- Glycerol and Glycerol-3-phosphate Uptake and Utilization: 4, 5
- Proline Synthesis: 4, 3
- Pyruvate metabolism I: anaplerotic reactions, PEP: 4, 5
- Formaldehyde assimilation: Ribulose monophosphate pathway: 4, 3
- Phenylalanine and Tyrosine Branches from Chorismate: 4, 3
- Fermentations: Mixed acid: 3, 4
- Acetyl-CoA fermentation to Butyrate: 3, 10
- Pyruvate Alanine Serine Interconversions: 3, 6
- Valine degradation: 3, 10
- Inorganic Sulfur Assimilation: 3, 4
- Pyridoxin (Vitamin B6) Biosynthesis: 3, 4
- Isoprenoid Biosynthesis: 3, 2
- Glycine cleavage system: 3, 5
- Macromolecule biosynthesis: 3, 113
- Alanine biosynthesis: 2, 2
- Butanol Biosynthesis: 2, 6
- Carotenoids: 2, 1
- Lysine degradation: 2, 2
- Trehalose Biosynthesis: 2, 2
- One-carbon metabolism by tetrahydropterines: 2, 3
- Biphenyl Degradation: 2, 3
- Methylcitrate cycle: 2, 2
- Leucine Degradation and HMG-CoA Metabolism: 2, 2
- Glycerolipid and Glycerophospholipid Metabolism in Bacteria: 2, 4
- Chorismate Synthesis: 2, 7
- Methionine Salvage: 2, 2
- Threonine degradation: 1, 1
- Protocatechuate branch of beta-ketoadipate pathway: 1, 1
- CMP-N-acetylneuraminate Biosynthesis: 1, 1
- Teichoic and lipoteichoic acids biosynthesis: 1, 1
- Methicillin resistance in Staphylococci: 1, 1
- D-ribose utilization: 1, 1
- D-Tagatose and Galactitol Utilization: 1, 2
- Serine Biosynthesis: 1, 1
- Histidine Degradation: 1, 1
- Threonine anaerobic catabolism gene cluster: 1, 1
- N-linked Glycosylation in Bacteria: 1, 2
- Protein Acetylation and Deacetylation in Bacteria: 1, 2
- Sucrose Metabolism: 1, 1
- Phenylalanine synthesis: 1, 1
- D-Galacturonate Utilization: 1, 2
- Ribitol, Xylitol, Arabitol, Mannitol and Sorbitol utilization: 1, 1
- Mannose Metabolism: 1, 1
- Hexitol degradation: 1, 2
- Calvin-Benson cycle: 1, 1
- Serine-glyoxylate cycle: 1, 2
- Propanediol utilization: 1, 1
- Formate dehydrogenase: 1, 4
- Menaquinone and Phylloquinone Biosynthesis: 1, 3
- tRNA processing: 1, 5
- Glyoxylate bypass: 1, 5
- Glu-tRNA(Gln) transamidation: 1, 1
- Methanogenesis: 1, 7
- Arginine and Ornithine Degradation: 1, 1
- tRNA modification Archaea Henri: 1, 1
- Methylglyoxal Metabolism: 1, 1
- Biotin biosynthesis: 1, 1

Biomass reaction Biomass: 35.2379 H2O + 40.0531 ATP + 0.0102912 NAD + 0.0102912 NADP + 0.0102912 CoA + 0.0102912 FAD + 0.0102912 Pyridoxal phosphate + 0.0102912 S-Adenosyl-L-methionine + 0.303346 L-Glutamate + 0.0102912 Heme + 0.0102912 Mn2+ + 0.475734 Glycine + 0.0102912 Zn2+ + 0.310965 L-Alanine + 0.0655116 GTP + 0.376206 L-Lysine + 0.172388 L-Aspartate + 0.0102912 Sulfate + 0.224771 L-Arginine + 0.0403616 CTP + 0.303346 L-Glutamine + 0.251915 L-Serine + 0.0102912 TPP + 0.0102912 Cu2+ + 0.13191 L-Methionine + 0.0436068 UTP + 0.0102912 Ca2+ + 0.0633359 L-Tryptophan + 0.20477 L-Phenylalanine + 0.129053 L-Tyrosine + 0.0661932 L-Cysteine + 0.0102912 Tetrahydrofolate + 0.0102912 Cl- + 0.403826 L-Leucine + 0.0114195 dATP + 0.0102912 Putrescine + 0.095242 L-Histidine + 0.18715 L-Proline + 0.172388 L-Asparagine + 0.0102912 Co2+ + 0.357634 L-Valine + 0.217152 L-Threonine + 0.0102912 Calomide + 0.0102912 10-Formyltetrahydrofolate + 0.0102912 K+ + 0.0102912 Riboflavin + 0.00828615 dGTP + 0.0102912 Mg_Mg + 0.0102912 Spermidine + 0.314298 L-Isoleucine + 0.0102912 5-Methyltetrahydrofolate + 0.00828615 dCTP + 0.0114195 TTP + 0.0102912 Siroheme + 0.00185936 Bactoprenyl diphosphate + 0.0102912 Fe2+ + 0.0102912 fe3 + 0.00185936 tcam + 0.0102912 ACP + 0.0343249 phosphatidylethanolamine dioctadecanoyl + 0.0102912 Ubiquinone-8 + 0.00185936 Peptidoglycan polymer (n subunits) + 0.00185936 glycerol teichoic acid (n=45), linked, unsubstituted + 0.00185936 glycerol teichoic acid (n=45), linked, D-ala substituted + 0.00185936 glycerol teichoic acid (n=45), linked, glucose substituted + 0.0343249 Diisoheptadecanoylphosphatidylethanolamine + 0.0343249 Dianteisoheptadecanoylphosphatidylethanolamine + 0.00185936 Stearoyllipoteichoic acid (n=24), linked, unsubstituted + 0.00185936 Isoheptadecanoyllipoteichoic acid (n=24), linked, unsubstituted + 0.00185936 Anteisoheptadecanoyllipoteichoic acid (n=24), linked, unsubstituted + 0.00185936 Stearoyllipoteichoic acid (n=24), linked, glucose substituted + 0.00185936 Isoheptadecanoyllipoteichoic acid (n=24), linked, glucose substituted + 0.00185936 Anteisoheptadecanoyllipoteichoic acid (n=24), linked, glucose substituted + 0.00185936 Stearoyllipoteichoic acid (n=24), linked, N-acetyl-D-glucosamine + 0.00185936 Isoheptadecanoyllipoteichoic acid (n=24), linked, N-acetyl-D-glucosamine + 0.00185936 Anteisoheptadecanoyllipoteichoic acid (n=24), linked, N-acetyl-D-glucosamine + 0.00185936 Stearoyllipoteichoic acid (n=24), linked, D-alanine substituted + 0.00185936 Isoheptadecanoyllipoteichoic acid (n=24), linked, D-alanine substituted + 0.00185936 Anteisoheptadecanoyllipoteichoic acid (n=24), linked, D-alanine substituted + Protein biosynthesis + DNA replication + RNA transcription => 40 ADP + 39.9897 Phosphate + 0.163411 PPi + 40 H+ + 0.0102912 Dimethylbenzimidazole + 0.0102912 Cobinamide + Biomass + 0.0102912 apo-ACP + 0.00743743 Peptidoglycan polymer (n-1 subunits)